One subsystem of pputida_growth_product_cost (HamedRst/GEM-engine), a genome-scale metabolic model of Pseudomonas putida KT2440: 12 reactions and 14 genes.
The model file names no subsystems; reactions are grouped by the subsystem or pathway that their identifiers have in BiGG, VMH, KEGG or MetaCyc, so a group may be only a fragment of its pathway.

1. histidinol dehydrogenase, EC 1.1.1.23
   H2O + L-histidinol(1+) + 2 NAD(1-) → 3 hydron + L-histidine zwitterion + 2 NADH(2-)  (cytosol)
   Genes: hisD
   Rhea 20641

2. N formimino L glutamate inimohydrolase, EC 3.5.3.13
   N-formimidoyl-L-glutamate(2-) + H2O + hydron → N-formyl-L-glutamate(2-) + ammonium  (cytosol)
   Genes: hutF
   Rhea 22832

3. N Formyl L glutamate amidohydrolase, EC 3.5.1.68
   N-formyl-L-glutamate(2-) + H2O → formate + L-glutamate(1-)  (cytosol)
   Genes: hutG
   Rhea 12476

4. histidinol-phosphate transaminase, EC 2.6.1.9
   L-glutamate(1-) + 3-(imidazol-4-yl)-2-oxopropyl phosphate(2-) → 2-oxoglutarate(2-) + L-histidinol phosphate(1-)  (cytosol)
   Genes: hisC
   Rhea 23744

5. phosphoribosylpyrophosphate synthetase, EC 2.7.6.1
   ATP(4-) + D-ribofuranose 5-phosphate(2-) ⇌ adenosine 5'-monophosphate(2-) + hydron + 5-O-phosphonato-alpha-D-ribofuranosyl diphosphate(5-)  (cytosol)
   Genes: prs
   Rhea 15609

6. ATP phosphoribosyltransferase, EC 2.4.2.17
   ATP(4-) + 5-O-phosphonato-alpha-D-ribofuranosyl diphosphate(5-) → diphosphate(3-) + 1-(5-phospho-beta-D-ribosyl)-ATP(6-)  (cytosol)
   Genes: hisG and hisZ
   Rhea 18473

7. phosphoribosyl-ATP pyrophosphatase, EC 3.6.1.31
   H2O + 1-(5-phospho-beta-D-ribosyl)-ATP(6-) → hydron + diphosphate(3-) + 1-(5-phosphonato-beta-D-ribosyl)-5'-AMP(4-)  (cytosol)
   Genes: hisE
   Rhea 22828

8. histidase_r, EC 4.3.1.3
   L-histidine zwitterion → ammonium + urocanate  (cytosol)
   Genes: hutH

9. urocanase, EC 4.2.1.49
   H2O + urocanate → 3-(4-oxo-4,5-dihydro-1H-imidazol-5-yl)propanoate(1-)  (cytosol)
   Genes: hutU

10. 1-(5-phosphoribosyl)-5-[(5-phosphoribosylamino)methylideneamino)imidazole-4-carboxamide isomerase, EC 5.3.1.16
   1-(5-phospho-beta-D-ribosyl)-5-[(5-phospho-beta-D-ribosylamino)methylideneamino]imidazole-4-carboxamide(4-) ⇌ 5-[(5-phospho-1-deoxy-D-ribulos-1-ylimino)methylamino]-1-(5-phospho-beta-D-ribosyl)imidazole-4-carboxamide(4-)  (cytosol)
   Genes: hisA
   Rhea 15469

11. Imidazole-glycerol-3-phosphate synthase, EC 2.4.2.-, 4.1.3.-, 4.3.2.
   L-glutamine + 5-[(5-phospho-1-deoxy-D-ribulos-1-ylimino)methylamino]-1-(5-phospho-beta-D-ribosyl)imidazole-4-carboxamide(4-) → 5-amino-1-(5-phospho-D-ribosyl)imidazole-4-carboxamide(2-) + D-erythro-1-(imidazol-4-yl)glycerol 3-phosphate(2-) + L-glutamate(1-) + hydron  (cytosol)
   Genes: hisF and hisH
   Rhea 24793

12. imidazoleglycerol-phosphate dehydratase, EC 4.2.1.19
   D-erythro-1-(imidazol-4-yl)glycerol 3-phosphate(2-) → H2O + 3-(imidazol-4-yl)-2-oxopropyl phosphate(2-)  (cytosol)
   Genes: hisB
   Rhea 11040

Subsystem: Histidine metabolism